Amino acids and related molecules in Bradyrhizobium japonicum
Subsystem of Bradyrhizobium japonicum (jmcamza/biotech-strains-gems), a genome-scale metabolic model of Bradyrhizobium japonicum. It holds 13 reactions and 11 genes.
The model file names no subsystems; reactions are grouped by the subsystem or pathway that their identifiers have in BiGG, VMH, KEGG or MetaCyc, so a group may be only a fragment of its pathway.

- L-Arginine + H2O -> Urea + L Ornithine in the cytosol. Arginase (EC 3.5.3.1), encoded by WP_014493709.1.
- Carbamoyl phosphate + L Ornithine <-> L-Citrulline + H+ + Phosphate in the cytosol. Ornithine carbamoyltransferase (EC 2.1.3.3), encoded by argF [WP_014491303_1].
- 2-Oxoglutarate + L Ornithine -> L-Glutamate + L-Glutamate 5-semialdehyde in the cytosol. Ornithine transaminase (EC 2.6.1.13), encoded by WP_014496968.1.
- L-Glutamate + 3-(Imidazol-4-yl)-2-oxopropyl phosphate -> 2-Oxoglutarate + H+ + L-Histidinol phosphate in the cytosol. Histidinol phosphate transaminase (EC 2.6.1.9), encoded by WP_014490810.1 or WP_014491666.1.
- (R)-2,3-Dihydroxy-3-methylpentanoate -> H2O + R 2 Oxo 3 methylpentanoate in the cytosol. Dihydroxy acid dehydratase  2 3 dihydroxy 3 methylpentanoate, encoded by WP_014490536.1.
- H2O + L-Isoleucine + Nicotinamide adenine dinucleotide <-> H+ + Nicotinamide adenine dinucleotide - reduced + Ammonium + R 2 Oxo 3 methylpentanoate in the cytosol. Isoleucine dehydrogenase (EC 1.4.1.20, 1.4.1.9), no gene assigned.
- H2O + N-Formimidoyl-L-glutamate -> L-Glutamate + Formamide in the cytosol. Formimidoylglutamase (EC 3.5.3.8), encoded by WP_039227688.1.
- Reduced glutathione + H2O <-> Cys-Gly + L-Glutamate in the extracellular space. Gamma glutamyltransferase (EC 3.4.19, 3.4.19.13), encoded by WP_014490944.1.
- D-erythro-1-(Imidazol-4-yl)glycerol 3-phosphate + H+ -> H2O + 3-(Imidazol-4-yl)-2-oxopropyl phosphate in the cytosol. Imidazoleglycerol phosphate dehydratase (EC 4.2.1.19), encoded by WP_014490808.1.
- H2O + S-Ribosyl-L-homocysteine -> L-Homocysteine + D-Ribose in the cytosol. 5 deoxyribos 5 ylhomocysteinase (EC 4.4.1.21), no gene assigned.
- L-Cysteine + H2O -> H+ + Hydrogen sulfide + Ammonium + Pyruvate in the cytosol. Tryptophanase  L cysteine (EC 4.4.1.1, 4.4.1.28, 4.4.1.8), encoded by WP_014493926.1.
- Reduced thioredoxin + L methionine R oxide -> H2O + L-Methionine + Oxidized thioredoxin in the cytosol. L methionine R oxide reductase  trdrd, encoded by WP_014492504.1.
- Hydrogen peroxide + L-Methionine -> H2O + L methionine R oxide in the cytosol. L methionine R oxide  H2O2, encoded by WP_014492504.1.